Valine, leucine and isoleucine degradation in Lactobacillus equicursoris 66c
Subsystem of Lactobacillus sp. 66c (Tjmoutinho/Lactobacillus), a genome-scale metabolic model of Lactobacillus equicursoris 66c. It holds 4 reactions and 2 genes.
The model file names no subsystems; reactions are grouped by the subsystem or pathway that their identifiers have in BiGG, VMH, KEGG or MetaCyc, so a group may be only a fragment of its pathway.

1. L-Isoleucine:2-oxoglutarate aminotransferase (rxn01575_c), EC 2.6.1.42
   2-Oxoglutarate + L-Isoleucine <=> L-Glutamate + 3MOP  (cytosol)
   Genes: 872326_._3_._peg_._1277

2. L-Valine:2-oxoglutarate aminotransferase (rxn00903_c), EC 2.6.1.42, 2.6.1.6
   2-Oxoglutarate + L-Valine <=> L-Glutamate + 3-Methyl-2-oxobutanoate  (cytosol)
   Genes: 872326_._3_._peg_._1277

3. L-Leucine:2-oxoglutarate aminotransferase (rxn00806_c), EC 2.6.1.42, 2.6.1.6, 2.6.1.67
   2-Oxoglutarate + L-Leucine <=> L-Glutamate + 4MOP  (cytosol)
   Genes: 872326_._3_._peg_._1277

4. acetyl-CoA:propanoyl-CoA 2-C-acetyltransferase (rxn00676_c), EC 2.3.1.16, 2.3.1.9
   Acetyl-CoA + Propionyl-CoA <=> CoA + 2-Methylacetoacetyl-CoA  (cytosol)
   Genes: 872326_._3_._peg_._820